iAM388 (Fxe/biomodels): Pyruvate metabolism
Organism: Campylobacter jejuni subsp. jejuni NCTC 11168 = ATCC 700819
4 reactions and 4 genes.
The model file names no subsystems; reactions are grouped by the subsystem or pathway that their identifiers have in BiGG, VMH, KEGG or MetaCyc, so a group may be only a fragment of its pathway.

reaction | equation | compartment | EC | gene rule | PMID
Acetate kinase | Acetate + ATP <=> Acetyl phosphate + ADP | several | 2.7.2.1, 2.7.2.15 | ackA | -
Phosphotransacetylase | Acetyl-CoA + Phosphate <=> Acetyl phosphate + Coenzyme A | several | 2.3.1.8 | pta | -
Acetyl-CoA synthetase | Acetate + ATP + Coenzyme A => Acetyl-CoA + AMP C10H12N5O7P + Diphosphate | several | 6.2.1.1 | acs | -
D-lactate dehydrogenase | lac-D + Nicotinamide adenine dinucleotide <=> H+ + Nicotinamide adenine dinucleotide - reduced + Pyruvate | several | 1.1.1.28 | ldh | -

Genes: ackA, acs, ldh, pta